Path2Models BMID000000140566: Biosynthesis of vancomycin group antibiotics
Organism: Bos taurus
1 reaction and 2 genes.
The model assigns no subsystems; reactions are grouped by the KEGG pathway of their KEGG reaction, so a group may be only a fragment of its pathway. Arrows are two-way because the pipeline did not curate directions.

1. dTDPglucose 4,6-hydro-lyase, EC 4.2.1.46
   H2O + dTDP-4-dehydro-6-deoxy-alpha-D-glucose ⇌ dTDP-alpha-D-glucose  (intracellular)
   Genes: TGDS or MetaCyc_534594_MONOMER
   KEGG R06513